SRR9220393.asm1 (Gibbons-Lab/2021_microbiome_course_data): Aromatic Compound degradation
Organism: an organism or community that the file does not name
8 reactions and 7 genes.
The model file names no subsystems; reactions are grouped by the subsystem or pathway that their identifiers have in BiGG, VMH, KEGG or MetaCyc, so a group may be only a fragment of its pathway.

1. Benzyl alcohol dehydrogenase (BZALDH), EC 1.1.1.1, 1.1.1.21, 1.1.1.90
   Benzyl alcohol + Nicotinamide adenine dinucleotide <-> Benzaldehyde + H+ + Nicotinamide adenine dinucleotide - reduced  (cytosol)
   Genes: k141_127_32

2. Benzaldehyde dehydrogenase (BZDH), EC 1.2.1.28, 1.2.1.29
   Benzaldehyde + H2O + Nicotinamide adenine dinucleotide <-> Benzoate + 2 H+ + Nicotinamide adenine dinucleotide - reduced  (cytosol)
   Genes: k141_61_4

3. Benzylsuccinate synthase (BZSS), EC 4.1.99.11
   Fumarate + Toluene <-> Benzylsuccinate  (cytosol)
   Genes: k141_106_15 and k141_106_16

4. Benzylsuccinate CoA-transferase (BZSCT), EC 2.8.3.15
   Benzylsuccinate + Succinyl-CoA <-> Benzylsuccinyl-CoA + Succinate  (cytosol)
   Genes: k141_140_5

5. Benzylsuccinyl-CoA dehydrogenase (BZSCD)
   Benzylsuccinyl-CoA + Flavin adenine dinucleotide oxidized <-> Flavin adenine dinucleotide reduced + E-Phenylitaconyl-CoA  (cytosol)

6. Phenylitaconyl-CoA hydratase (PICH), EC 4.2.1.-
   H2O + E-Phenylitaconyl-CoA <-> (Hydroxymethylphenyl)succinyl-CoA  (cytosol)
   Genes: k141_259_75

7. 2-[hydroxy(phenyl)methyl]-succinyl-CoA dehydrogenase (HMPSCD)
   (Hydroxymethylphenyl)succinyl-CoA + Nicotinamide adenine dinucleotide <-> H+ + Nicotinamide adenine dinucleotide - reduced + O-Succinylbenzoyl-CoA  (cytosol)
   Genes: k141_61_120

8. 4-hydroxybenzaldehyde dehydrogenase (VNDH_2), EC 1.2.1.28, 1.2.1.64
   4-Hydroxybenzaldehyde + H2O + Nicotinamide adenine dinucleotide <-> 4-Hydroxybenzoate + 2 H+ + Nicotinamide adenine dinucleotide - reduced  (cytosol)
   Genes: k141_61_4

Genes: k141_127_32, k141_61_4, k141_140_5, k141_106_15, k141_106_16, k141_61_120, k141_259_75